KBase model GCF_000175215.2: Transport
Organism: Asticcacaulis excentricus CB 48
53 reactions and 36 genes.
The model file names no subsystems; reactions are grouped by the subsystem or pathway that their identifiers have in BiGG, VMH, KEGG or MetaCyc, so a group may be only a fragment of its pathway.

- H+ [extracellular space] + Adenosine [extracellular space] <-> H+ [cytosol] + Adenosine [cytosol]. ADNt2r, encoded by ASTEX_RS07255 and ASTEX_RS07855.
- H+ [extracellular space] + Fumarate [extracellular space] <-> H+ [cytosol] + Fumarate [cytosol]. Transport of dicarboxylates, extracellular (EC 2.A.56.-.-), encoded by ASTEX_RS16945.
- Succinate [extracellular space] + H+ [extracellular space] <-> Succinate [cytosol] + H+ [cytosol]. Transport of succinate, extracellular (EC 2.A.56.-.-), encoded by ASTEX_RS16945.
- H2O [cytosol] + ATP [cytosol] + L-methionine R-oxide [extracellular space] -> ADP [cytosol] + Phosphate [cytosol] + H+ [cytosol] + L-methionine R-oxide [cytosol]. L-methionine R-oxide transport via ABC system, encoded by ASTEX_RS16570 and ASTEX_RS16565.
- H2O [cytosol] + ATP [cytosol] + Pb [cytosol] -> ADP [cytosol] + Phosphate [cytosol] + H+ [cytosol] + Pb [extracellular space]. Lead (Pb+2) ABC transporter, encoded by ASTEX_RS18950 and ASTEX_RS19070 and ASTEX_RS19050.
- H2O [cytosol] + ATP [cytosol] + L-alanylglycine [extracellular space] -> ADP [cytosol] + Phosphate [cytosol] + H+ [cytosol] + L-alanylglycine [cytosol]. oligopeptide-transporting ATPase (EC 3.6.3.23, 3.A.1.5.-), encoded by ASTEX_RS10815.
- H+ [extracellular space] + Deoxyuridine [extracellular space] <-> H+ [cytosol] + Deoxyuridine [cytosol]. deoxyuridine transport in via proton symport, encoded by ASTEX_RS07855 and ASTEX_RS07255.
- H2O [cytosol] + ATP [cytosol] + ala-L-Thr-L [extracellular space] -> ADP [cytosol] + Phosphate [cytosol] + H+ [cytosol] + ala-L-Thr-L [cytosol]. Dipeptide transport via ABC system (ala-thr) (EC 3.A.1.5.-), encoded by ASTEX_RS10815.
- H2O [cytosol] + ATP [cytosol] + ala-L-glu-L [extracellular space] -> ADP [cytosol] + Phosphate [cytosol] + H+ [cytosol] + ala-L-glu-L [cytosol]. Dipeptide transport via ABC system (ala-glu) (EC 3.A.1.5.-), encoded by ASTEX_RS10815.
- H+ [extracellular space] + Inosine [extracellular space] <-> H+ [cytosol] + Inosine [cytosol]. INSt2r, encoded by ASTEX_RS07855 and ASTEX_RS07255.
- H+ [extracellular space] + Cytidine [extracellular space] <-> H+ [cytosol] + Cytidine [cytosol]. Transport of cytidine, extracellular, encoded by ASTEX_RS07855 and ASTEX_RS07255.
- H+ [extracellular space] + Thymidine [extracellular space] <-> H+ [cytosol] + Thymidine [cytosol]. Transport of thymidine, extracellular, encoded by ASTEX_RS07855 and ASTEX_RS07255.
- H2O [cytosol] + ATP [cytosol] + Cys-Gly [extracellular space] -> ADP [cytosol] + Phosphate [cytosol] + H+ [cytosol] + Cys-Gly [cytosol]. oligopeptide-transporting ATPase (EC 3.6.3.23, 3.A.1.5.-), encoded by ASTEX_RS10815.
- NH3 [extracellular space] <-> NH3 [cytosol]. Ammonia transport via diffusion, encoded by ASTEX_RS10395 and ASTEX_RS13755.
- H2O [cytosol] + ATP [cytosol] + Gly-Met [extracellular space] -> ADP [cytosol] + Phosphate [cytosol] + H+ [cytosol] + Gly-Met [cytosol]. oligopeptide-transporting ATPase (EC 3.6.3.23, 3.A.1.5.-), encoded by ASTEX_RS10815.
- 0.5 O2 [cytosol] + 2.5 H+ [cytosol] + Ubiquinol-8 [cytosol] -> H2O [cytosol] + 2.5 H+ [extracellular space] + Ubiquinone-8 [cytosol]. cytochrome oxidase bo3 (ubiquinol-8: 2.5 protons), encoded by ASTEX_RS17810 or ASTEX_RS17800 or ASTEX_RS17795 or ASTEX_RS17805 or (ASTEX_RS04565 and ASTEX_RS04560) or ASTEX_RS01015 or (ASTEX_RS05660 and ASTEX_RS05655) or (ASTEX_RS04555 and ASTEX_RS04550).
- H+ [extracellular space] + Deoxyadenosine [extracellular space] <-> H+ [cytosol] + Deoxyadenosine [cytosol]. Transport of deoxyadenosine, extracellular, encoded by ASTEX_RS07855 and ASTEX_RS07255.
- H2O [cytosol] + ATP [cytosol] + ala-L-asp-L [extracellular space] -> ADP [cytosol] + Phosphate [cytosol] + H+ [cytosol] + ala-L-asp-L [cytosol]. oligopeptide-transporting ATPase (EC 3.6.3.23, 3.A.1.5.-), encoded by ASTEX_RS10815.
- H+ [extracellular space] + Deoxycytidine [extracellular space] <-> H+ [cytosol] + Deoxycytidine [cytosol]. Transport of deoxycytidine, extracellular, encoded by ASTEX_RS07255 and ASTEX_RS07855.
- H2O [cytosol] + ATP [cytosol] + Gly-Phe [extracellular space] -> ADP [cytosol] + Phosphate [cytosol] + H+ [cytosol] + Gly-Phe [cytosol]. Gly-Phe ABC transporters (EC 3.A.1.5.-), encoded by ASTEX_RS10815.
- H2O [cytosol] + ATP [cytosol] + Gly-Cys [extracellular space] -> ADP [cytosol] + Phosphate [cytosol] + H+ [cytosol] + Gly-Cys [cytosol]. Gly-Cys ABC transporters (EC 3.A.1.5.-), encoded by ASTEX_RS10815.
- H+ [extracellular space] + Deoxyguanosine [extracellular space] <-> H+ [cytosol] + Deoxyguanosine [cytosol]. deoxyguanosine transport in via proton symport, encoded by ASTEX_RS07255 and ASTEX_RS07855.
- H2O [cytosol] + ATP [cytosol] + Gly-Gln [extracellular space] -> ADP [cytosol] + Phosphate [cytosol] + H+ [cytosol] + Gly-Gln [cytosol]. oligopeptide-transporting ATPase (EC 3.6.3.23, 3.A.1.5.-), encoded by ASTEX_RS10815.
- H+ [extracellular space] + Deoxyinosine [extracellular space] <-> H+ [cytosol] + Deoxyinosine [cytosol]. deoxyinosine transport in via proton symport, encoded by ASTEX_RS07255 and ASTEX_RS07855.
- H2O [cytosol] + ATP [cytosol] + Vitamin B12r [extracellular space] -> ADP [cytosol] + Phosphate [cytosol] + H+ [cytosol] + Vitamin B12r [cytosol]. ATP phosphohydrolase (vitamin B12-importing) (EC 3.6.3.33), encoded by ASTEX_RS14785.
- Zn2+ [cytosol] + H+ [extracellular space] + K+ [extracellular space] <-> Zn2+ [extracellular space] + H+ [cytosol] + K+ [cytosol]. ZN2t4, encoded by ASTEX_RS19085 and ASTEX_RS08945 and ASTEX_RS15860.
- H2O [cytosol] + ATP [cytosol] + Gly-Tyr [extracellular space] -> ADP [cytosol] + Phosphate [cytosol] + H+ [cytosol] + Gly-Tyr [cytosol]. Gly-Try ABC transporters (EC 3.A.1.5.-), encoded by ASTEX_RS10815.
- H+ [cytosol] + Na+ [extracellular space] <-> H+ [extracellular space] + Na+ [cytosol]. Proton sodium antiport, encoded by ASTEX_RS04910.
- H+ [extracellular space] + D-Glucarate [extracellular space] <-> H+ [cytosol] + D-Glucarate [cytosol]. D-glucarate transport via proton symport, reversible (EC 2.A.3.1.-), encoded by ASTEX_RS18215.
- Co2+ [cytosol] <-> Co2+ [extracellular space]. cobalt transport in/out via permease (no H+), encoded by ASTEX_RS00310 and ASTEX_RS04460.
- H2O [cytosol] + ATP [cytosol] + L-Methionine S-oxide [extracellular space] -> ADP [cytosol] + Phosphate [cytosol] + H+ [cytosol] + L-Methionine S-oxide [cytosol]. L-methionine S-oxide transport via ABC system, encoded by ASTEX_RS16565 and ASTEX_RS16570.
- H2O [cytosol] + ATP [cytosol] + Ala-Leu [extracellular space] -> ADP [cytosol] + Phosphate [cytosol] + H+ [cytosol] + Ala-Leu [cytosol]. oligopeptide-transporting ATPase (EC 3.6.3.23, 3.A.1.5.-), encoded by ASTEX_RS10815.
- H+ [extracellular space] + K+ [extracellular space] + Cd2+ [cytosol] <-> H+ [cytosol] + K+ [cytosol] + Cd2+ [extracellular space]. cadminum transport out via antiport, encoded by ASTEX_RS19085 and ASTEX_RS08945 and ASTEX_RS15860.
- H2O [cytosol] + ATP [cytosol] + gly-asp-L [extracellular space] -> ADP [cytosol] + Phosphate [cytosol] + H+ [cytosol] + gly-asp-L [cytosol]. oligopeptide-transporting ATPase (EC 3.6.3.23), encoded by ASTEX_RS10815.
- H+ [extracellular space] + Nitrate [extracellular space] <-> H+ [cytosol] + Nitrate [cytosol]. nitrate transport in via proton symport, encoded by ASTEX_RS12845.
- H+ [extracellular space] + HYXN [extracellular space] <-> H+ [cytosol] + HYXN [cytosol]. Hypoxanthine ion-coupled transport, encoded by ASTEX_RS09635.
- H2O [cytosol] + ATP [cytosol] + gly-pro-L [extracellular space] -> ADP [cytosol] + Phosphate [cytosol] + H+ [cytosol] + gly-pro-L [cytosol]. Dipeptide transport via ABC system (gly-pro-L) (EC 3.A.1.5.-), encoded by ASTEX_RS10815.
- 0.5 O2 [cytosol] + 6 H+ [cytosol] + 2 Cytochrome c2+ [cytosol] <-> H2O [cytosol] + 4 H+ [extracellular space] + 2 Cytochrome c3+ [cytosol]. cytochrome-c oxidase (H+/e- = 2) (EC 1.9.3.1), encoded by ASTEX_RS12965 and ASTEX_RS12950 and ASTEX_RS12945.
- H2O [cytosol] + ATP [cytosol] + Gly-Leu [extracellular space] -> ADP [cytosol] + Phosphate [cytosol] + H+ [cytosol] + Gly-Leu [cytosol]. Gly-Leu ABC transporters (EC 3.A.1.5.-), encoded by ASTEX_RS10815.
- O2 [extracellular space] <-> O2 [cytosol]. O2 transport via diffusion, no gene assigned.
- H2O [cytosol] + ATP [cytosol] + Vitamin B12 [extracellular space] -> ADP [cytosol] + Phosphate [cytosol] + H+ [cytosol] + Vitamin B12 [cytosol]. Vitamin ABC transport, encoded by ASTEX_RS14785.
- H2O [cytosol] + ATP [cytosol] + gly-glu-L [extracellular space] -> ADP [cytosol] + Phosphate [cytosol] + H+ [cytosol] + gly-glu-L [cytosol]. Dipeptide transport via ABC system (gly-glu), encoded by ASTEX_RS10815.
- H2O [cytosol] + ATP [cytosol] + Ala-Gln [extracellular space] -> ADP [cytosol] + Phosphate [cytosol] + H+ [cytosol] + Ala-Gln [cytosol]. oligopeptide-transporting ATPase (EC 3.6.3.23, 3.A.1.5.-), encoded by ASTEX_RS10815.
- H2O [cytosol] + ATP [cytosol] + met-L-ala-L [extracellular space] -> ADP [cytosol] + Phosphate [cytosol] + H+ [cytosol] + met-L-ala-L [cytosol]. Dipeptide transport via ABC system (met-ala) (EC 3.A.1.5.-), encoded by ASTEX_RS10815.
- H2O [cytosol] + ATP [cytosol] + gly-asn-L [extracellular space] -> ADP [cytosol] + Phosphate [cytosol] + H+ [cytosol] + gly-asn-L [cytosol]. Dipeptide transport via ABC system (gly-asn) (EC 3.A.1.5.-), encoded by ASTEX_RS10815.
- H2O [cytosol] + ATP [cytosol] + Ala-His [extracellular space] -> ADP [cytosol] + Phosphate [cytosol] + H+ [cytosol] + Ala-His [cytosol]. oligopeptide-transporting ATPase (EC 3.6.3.23, 3.A.1.5.-), encoded by ASTEX_RS10815.
- H+ [extracellular space] + L-Malate [extracellular space] <-> H+ [cytosol] + L-Malate [cytosol]. Maltose permease MAL31 (EC 2.A.56.-.-), encoded by ASTEX_RS16945.
- CO2 [extracellular space] <-> CO2 [cytosol]. CO2 transporter via diffusion, no gene assigned.
- Cl- [extracellular space] -> Cl- [cytosol]. chlorideion transport out via diffusion, no gene assigned.
- H2O [cytosol] + ATP [cytosol] + Cu2+ [extracellular space] -> ADP [cytosol] + Phosphate [cytosol] + Cu2+ [cytosol] + H+ [cytosol]. Copper transport via ABC system, encoded by ASTEX_RS18950 and ASTEX_RS17080 and ASTEX_RS19050 and ASTEX_RS19070.
- H2O [cytosol] + ATP [cytosol] + Cu2+ [cytosol] -> ADP [cytosol] + Phosphate [cytosol] + Cu2+ [extracellular space] + H+ [cytosol]. Copper-transporting ATPase (EC 3.6.3.-, 3.6.3.4, 3.A.3.-.-), encoded by ASTEX_RS18950 and ASTEX_RS19070 and ASTEX_RS19050 and ASTEX_RS17080.
- H2O [cytosol] + ATP [cytosol] + Mg [extracellular space] -> ADP [cytosol] + Phosphate [cytosol] + H+ [cytosol] + Mg [cytosol]. Mg2+-importing ATPase (EC 3.6.3.2, 7.2.2.m), no gene assigned.
- Mg [cytosol] <-> Mg [extracellular space]. magnesium transport in/out via permease (no H+) (EC 1.A.35.-.-), encoded by ASTEX_RS00310 and ASTEX_RS04460.